One subsystem of 230a_03182016 (cdanielmachado/kefir_paper), a genome-scale metabolic model of an organism or community that the file does not name: 7 reactions and 4 genes.
The model file names no subsystems; reactions are grouped by the subsystem or pathway that their identifiers have in BiGG, VMH, KEGG or MetaCyc, so a group may be only a fragment of its pathway.

- Folate + NADPH + H+ → 7,8-Dihydrofolate + NADP+ in the cytosol. Folate reductase (EC 1.5.1.3), encoded by PROKKA_00376.
- ATP + Formate + 5,6,7,8-Tetrahydrofolate → 10-Formyltetrahydrofolate + ADP + Phosphate in the cytosol. Formate-tetrahydrofolate ligase (EC 6.3.4.3), encoded by PROKKA_00226 or PROKKA_00627.
- H2O + 5,10-Methenyltetrahydrofolate ⇌ 10-Formyltetrahydrofolate + H+ in the cytosol. Methenyltetrahydrofolate cyclohydrolase (EC 1.5.1.15, 3.5.4.9), encoded by PROKKA_00226 or PROKKA_00627.
- Glycolaldehyde + H2O + NAD+ → Glycolate + 2 H+ + NADH in the cytosol. Glycolaldehyde dehydrogenase (EC 1.2.1.21), no gene assigned.
- 5,10-Methylenetetrahydrofolate + NADP+ ⇌ 5,10-Methenyltetrahydrofolate + NADPH in the cytosol. Methylenetetrahydrofolate dehydrogenase (NADP) (EC 1.5.1.5), encoded by PROKKA_00226.
- H2O + 5,10-Methenyltetrahydrofolate → 10-Formyltetrahydrofolate + H+ in the cytosol. Methenyltetrahydrofolate cyclohydrolase (EC 1.5.1.15, 3.5.4.9), encoded by PROKKA_00226.
- 2 H+ + 5,10-Methylenetetrahydrofolate + NADPH → 5-Methyltetrahydrofolate + NADP+ in the cytosol. 5 10 methylenetetrahydrofolatereductase  NADPH (EC 1.5.1.20), encoded by PROKKA_00542.

Genes: PROKKA_00376, PROKKA_00226, PROKKA_00627, PROKKA_00542

Subsystem: Folate Metabolism